Carnobacterium_maltaromaticum_S41_bc36_testmultiplegenomes (TheMEMOLab/SalmonMicrobialGenomeAtlas_SMGA): Butanoate metabolism
Organism: Carnobacterium maltaromaticum
4 reactions and 5 genes.
The model file names no subsystems; reactions are grouped by the subsystem or pathway that their identifiers have in BiGG, VMH, KEGG or MetaCyc, so a group may be only a fragment of its pathway.

reaction | equation | compartment | EC | gene rule | PMID
Butanoyl CoA acetate CoA transferase | Acetate + Butanoyl-CoA => Acetyl-CoA + Butyrate (n-C4:0) | cytosol | 2.8.3.8 | Carnobacterium_maltaromaticum_S41_bc36__testmultiplegenomes.RAST.CDS.1012 or Carnobacterium_maltaromaticum_S41_bc36__testmultiplegenomes.RAST.CDS.1011 | -
Acetoacetate CoA ligase AMP forming | ATP + CoA + Acetoacetate => H+ + Diphosphate + AMP + Acetoacetyl-CoA | cytosol | 6.2.1.16 | Carnobacterium_maltaromaticum_S41_bc36__testmultiplegenomes.RAST.CDS.193 | -
R03544 | H+ + NADH + Butanal => NAD+ + Butanol | cytosol | 1.1.1.- | Carnobacterium_maltaromaticum_S41_bc36__testmultiplegenomes.RAST.CDS.1263 | -
S 2 Hydroxy 2 methyl 3 oxobutanoate carboxy lyase | H+ + alac_S => CO2 + actn_R | cytosol | 4.1.1.5 | Carnobacterium_maltaromaticum_S41_bc36__testmultiplegenomes.RAST.CDS.1394 | -